A KEGG organism pathway
Organism: Mycobacterium tuberculosis variant bovis BCG Pasteur 1173P2 (Prokaryotes > Bacteria > Actinomycetota > Mycobacterium)
The steps and any description are KEGG's general ones. This genome's genes are matched to them by orthology.

[Reactions]
  Cholesterol => Cholest-4-en-3-one. Cholesterol + Oxygen <=> Cholest-4-en-3-one + Hydrogen peroxide (R01459, EC 1.1.3.6). Catalysed by cholesterol oxidase: choD (BCG_3479c).
  Cholest-4-en-3-one => Delta4-Dafachronic acid. Cholest-4-en-3-one + 6 Reduced ferredoxin + 6 H+ + 3 Oxygen <=> Delta4-Dafachronic acid + 6 Oxidized ferredoxin + 4 H2O (R11357, EC 1.14.15.29). Catalysed by cholest-4-en-3-one 26-monooxygenase: cyp125 (BCG_3609c).
  Androstenedione => Androsta-1,4-diene-3,17-dione. Androstenedione + Acceptor <=> Androsta-1,4-diene-3,17-dione + Reduced acceptor (R09884, EC 1.3.99.4). Catalysed by 3-oxosteroid 1-dehydrogenase: BCG_3601.
  Androsta-1,4-diene-3,17-dione => 9alpha-Hydroxyandrosta-1,4-diene-3,17-dione. Androsta-1,4-diene-3,17-dione + 2 Reduced ferredoxin + 2 H+ + Oxygen <=> 9alpha-Hydroxyandrosta-1,4-diene-3,17-dione + 2 Oxidized ferredoxin + H2O (R09860, EC 1.14.15.30). Catalysed by 3-ketosteroid 9alpha-monooxygenase subunit A: BCG_3590; 3-ketosteroid 9alpha-monooxygenase subunit B: hmp (BCG_3636).
  3-Hydroxy-9,10-secoandrosta-1,3,5(10)-triene-9,17-dione => 3,4-Dihydroxy-9,10-secoandrosta-1,3,5(10)-triene-9,17-dione. 3-Hydroxy-9,10-secoandrosta-1,3,5(10)-triene-9,17-dione + Reduced FMN + Oxygen <=> 3,4-Dihydroxy-9,10-secoandrosta-1,3,5(10)-triene-9,17-dione + FMN + H2O (R09819, EC 1.14.14.12). Catalysed by 3-hydroxy-9,10-secoandrosta-1,3,5(10)-triene-9,17-dione monooxygenase: BCG_3635c; 3-hydroxy-9,10-secoandrosta-1,3,5(10)-triene-9,17-dione monooxygenase reductase component: BCG_3632c.
  3,4-Dihydroxy-9,10-secoandrosta-1,3,5(10)-triene-9,17-dione => 3-Hydroxy-5,9,17-trioxo-4,5:9,10-disecoandrosta-1(10),2-dien-4-oate. 3,4-Dihydroxy-9,10-secoandrosta-1,3,5(10)-triene-9,17-dione + Oxygen <=> 3-Hydroxy-5,9,17-trioxo-4,5:9,10-disecoandrosta-1(10),2-dien-4-oate (R04597, EC 1.13.11.25). Catalysed by 3,4-dihydroxy-9,10-secoandrosta-1,3,5(10)-triene-9,17-dione 4,5-dioxygenase: bphC (BCG_3633c).
  3-Hydroxy-5,9,17-trioxo-4,5:9,10-disecoandrosta-1(10),2-dien-4-oate => 3-[(3aS,4S,7aS)-7a-Methyl-1,5-dioxo-octahydro-1H-inden-4-yl]propanoate. 3-Hydroxy-5,9,17-trioxo-4,5:9,10-disecoandrosta-1(10),2-dien-4-oate + H2O <=> 3-[(3aS,4S,7aS)-7a-Methyl-1,5-dioxo-octahydro-1H-inden-4-yl]propanoate + (2Z,4Z)-2-Hydroxyhexa-2,4-dienoate (R09883, EC 3.7.1.17). Catalysed by 4,5:9,10-diseco-3-hydroxy-5,9,17-trioxoandrosta-1(10),2-diene-4-oate hydrolase: bphD (BCG_3634c).
  3-[(3aS,4S,7aS)-7a-Methyl-1,5-dioxo-octahydro-1H-inden-4-yl]propanoate => 3-[(3aS,4S,7aS)-7a-Methyl-1,5-dioxo-octahydro-1H-inden-4-yl]propanoyl-CoA. ATP + 3-[(3aS,4S,7aS)-7a-Methyl-1,5-dioxo-octahydro-1H-inden-4-yl]propanoate + CoA <=> AMP + Diphosphate + 3-[(3aS,4S,7aS)-7a-Methyl-1,5-dioxo-octahydro-1H-inden-4-yl]propanoyl-CoA (R10769, EC 6.2.1.41). Catalysed by HIP---CoA ligase: fadD3 (BCG_3625).
  3-[(3aS,4S,7aS)-7a-Methyl-1,5-dioxo-octahydro-1H-inden-4-yl]propanoyl-CoA <=> 3-[(3aS,4S,5R,7aS)-5-Hydroxy-7a-methyl-1-oxooctahydro-1H-inden-4-yl]propanoyl-CoA (R13475, EC 1.1.-.-). Catalysed by hydroxylacyl dehydrogenase: BCG_3623c.
  3-[(3aS,4S,5R,7aS)-5-Hydroxy-7a-methyl-1-oxooctahydro-1H-inden-4-yl]propanoyl-CoA => (2E)-3-[(3aS,4S,5R,7aS)-5-Hydroxy-7a-methyl-1-oxooctahydro-1H-inden-4-yl]prop-2-enoyl-CoA. 3-[(3aS,4S,5R,7aS)-5-Hydroxy-7a-methyl-1-oxooctahydro-1H-inden-4-yl]propanoyl-CoA + Acceptor <=> (2E)-3-[(3aS,4S,5R,7aS)-5-Hydroxy-7a-methyl-1-oxooctahydro-1H-inden-4-yl]prop-2-enoyl-CoA + Reduced acceptor (R13476, EC 1.3.99.-). Catalysed by 5OH-HIP-CoA dehydrogenase: fadE33 (BCG_3628); 5OH-HIP-CoA dehydrogenase: fadE30 (BCG_3624c).
  (2E)-3-[(3aS,4S,5R,7aS)-5-Hydroxy-7a-methyl-1-oxooctahydro-1H-inden-4-yl]prop-2-enoyl-CoA => 3-[(3aS,4S,5R,7aS)-5-Hydroxy-7a-methyl-1-oxooctahydro-1H-inden-4-yl]-3-hydroxypropanoyl-CoA. (2E)-3-[(3aS,4S,5R,7aS)-5-Hydroxy-7a-methyl-1-oxooctahydro-1H-inden-4-yl]prop-2-enoyl-CoA + H2O <=> 3-[(3aS,4S,5R,7aS)-5-Hydroxy-7a-methyl-1-oxooctahydro-1H-inden-4-yl]-3-hydroxypropanoyl-CoA (R13477, EC 4.2.1.-). Catalysed by enoyl-CoA hydratase: BCG_0164.
  3-[(3aS,4S,5R,7aS)-5-Hydroxy-7a-methyl-1-oxooctahydro-1H-inden-4-yl]-3-hydroxypropanoyl-CoA <=> 3-[(3aS,4S,5R,7aS)-5-Hydroxy-7a-methyl-1-oxooctahydro-1H-inden-4-yl]-3-oxopropanoyl-CoA (R13478). Catalysed by 3-hydroxyl acyl-CoA dehydrogenase: BCG_3612c.
  3-[(3aS,4S,5R,7aS)-5-Hydroxy-7a-methyl-1-oxooctahydro-1H-inden-4-yl]-3-oxopropanoyl-CoA => Acetyl-CoA + (3aS,4S,5R,7aS)-5-Hydroxy-7a-methyl-1-oxooctahydro-1H-indene-4-carboxyl-CoA. 3-[(3aS,4S,5R,7aS)-5-Hydroxy-7a-methyl-1-oxooctahydro-1H-inden-4-yl]-3-oxopropanoyl-CoA + CoA <=> (3aS,4S,5R,7aS)-5-Hydroxy-7a-methyl-1-oxooctahydro-1H-indene-4-carboxyl-CoA + Acetyl-CoA (R13479, EC 2.3.1.16). Catalysed by acetyl-CoA acyltransferase: ltp1 (BCG_2808c), fadA5 (BCG_3610), fadA6 (BCG_3620c).
  (3aS,4S,5R,7aS)-5-Hydroxy-7a-methyl-1-oxooctahydro-1H-indene-4-carboxyl-CoA <=> (7aS)-7a-Methyl-1,5-dioxo-2,3,5,6,7,7a-hexahydro-1H-indene-4-carboxyl-CoA (R13480). Catalysed by hydroxylacyl dehydrogenase: BCG_3623c; acyl-CoA dehydrogenase: BCG_3617.
  (7aS)-7a-Methyl-1,5-dioxo-2,3,5,6,7,7a-hexahydro-1H-indene-4-carboxyl-CoA => (3R)-2-(2-carboxyethyl)-3-methyl-6-oxocyclohex-1-ene-1-carboxyl-CoA. (7aS)-7a-Methyl-1,5-dioxo-2,3,5,6,7,7a-hexahydro-1H-indene-4-carboxyl-CoA + H2O <=> (3R)-2-(2-carboxyethyl)-3-methyl-6-oxocyclohex-1-ene-1-carboxyl-CoA (R13481, EC 4.1.-.-). Catalysed by HIEC-CoA hydrolase: echA20 (BCG_3614).
  (3R)-2-(2-carboxyethyl)-3-methyl-6-oxocyclohex-1-ene-1-carboxyl-CoA => 9-Carboxy-6-methyl-3,7-dioxononanoyl-CoA. (3R)-2-(2-carboxyethyl)-3-methyl-6-oxocyclohex-1-ene-1-carboxyl-CoA + H2O <=> 9-Carboxy-6-methyl-3,7-dioxononanoyl-CoA (R13482, EC 4.1.-.-). Catalysed by COCHEA-CoA hydrolase alpha subunit: BCG_3615; COCHEA-CoA hydrolase beta subunit: BCG_3616.
  9-Carboxy-6-methyl-3,7-dioxononanoyl-CoA => Acetyl-CoA + 7-Carboxy-4-methyl-5-oxoheptanoyl-CoA. 9-Carboxy-6-methyl-3,7-dioxononanoyl-CoA + CoA <=> 7-Carboxy-4-methyl-5-oxoheptanoyl-CoA + Acetyl-CoA (R13483, EC 2.3.1.16). Catalysed by acetyl-CoA acyltransferase: ltp1, fadA5, fadA6.
  7-Carboxy-4-methyl-5-oxoheptanoyl-CoA => (2E)-7-Carboxy-4-methyl-5-oxohept-2-enoyl-CoA. 7-Carboxy-4-methyl-5-oxoheptanoyl-CoA + Acceptor <=> (2E)-7-Carboxy-4-methyl-5-oxohept-2-enoyl-CoA + Reduced acceptor (R13484, EC 1.3.99.-). Catalysed by acyl-CoA dehydrogenase: fadE31 (BCG_3626); acyl-CoA dehydrogenase: fadE32 (BCG_3627).
  (2E)-7-Carboxy-4-methyl-5-oxohept-2-enoyl-CoA => 7-Carboxy-3-hydroxy-4-methyl-5-oxoheptanoyl-CoA. (2E)-7-Carboxy-4-methyl-5-oxohept-2-enoyl-CoA + H2O <=> 7-Carboxy-3-hydroxy-4-methyl-5-oxoheptanoyl-CoA (R13485, EC 4.2.1.-). Catalysed by enoyl-CoA hydratase: echA13 (BCG_1974c).
  Delta4-Dafachronic acid => (25S)-3-Oxocholest-4-en-26-oyl-CoA. ATP + Delta4-Dafachronic acid + CoA <=> AMP + Diphosphate + (25S)-3-Oxocholest-4-en-26-oyl-CoA (R10770, EC 6.2.1.42). Catalysed by 3-oxocholest-4-en-26-oate---CoA ligase: fadD19 (BCG_3578c).
  (25S)-3-Oxocholest-4-en-26-oyl-CoA => 3-Oxocholest-4,24-dien-26-oyl-CoA. (25S)-3-Oxocholest-4-en-26-oyl-CoA + Acceptor <=> 3-Oxocholest-4,24-dien-26-oyl-CoA + Reduced acceptor (R13463, EC 1.3.99.-). Catalysed by 3-oxocholest-4-en-26-oyl-CoA dehydrogenase alpha subunit: fadE26 (BCG_3568); 3-oxocholest-4-en-26-oyl-CoA dehydrogenase beta subunit: fadE27 (BCG_3569).
  Cholest-4-en-3-one => (25R)-3-Oxocholest-4-en-26-oate. Cholest-4-en-3-one + 6 Reduced [2Fe-2S] ferredoxin + 3 Oxygen <=> (25R)-3-Oxocholest-4-en-26-oate + 6 Oxidized [2Fe-2S] ferredoxin + 4 H2O (R11361, EC 1.14.15.28). Catalysed by cholest-4-en-3-one 26-monooxygenase: cyp142b (BCG_3581c), cyp142a (BCG_3582c).
  (25R)-3-Oxocholest-4-en-26-oate => (25R)-3-Oxocholest-4-en-26-oyl-CoA. (25R)-3-Oxocholest-4-en-26-oate + ATP + CoA <=> (25R)-3-Oxocholest-4-en-26-oyl-CoA + AMP + Diphosphate (R13461, EC 6.2.1.42). Catalysed by 3-oxocholest-4-en-26-oate---CoA ligase: fadD19.
  (25R)-3-Oxocholest-4-en-26-oyl-CoA <=> (25S)-3-Oxocholest-4-en-26-oyl-CoA (R13462, EC 5.1.99.4). Catalysed by alpha-methylacyl-CoA racemase: far (BCG_0907), mcr (BCG_1205).
  Cholesterol => Cholest-4-en-3-one. Cholesterol + NAD+ <=> Cholest-4-en-3-one + NADH + H+ (R09920, EC 1.1.1.145, 5.3.3.1). Catalysed by 3beta-hydroxy-Delta5-steroid dehydrogenase / steroid Delta-isomerase: BCG_1166c.
  5-Androstene-3,17-dione <=> Androstenedione (R09955, EC 5.3.3.1). Catalysed by steroid Delta-isomerase: BCG_0812c.
  3,24-Dioxocholest-4-en-26-oyl-CoA => Propanoyl-CoA + 3-Oxochol-4-en-24-oyl-CoA. 3,24-Dioxocholest-4-en-26-oyl-CoA + CoA <=> 3-Oxochol-4-en-24-oyl-CoA + Propanoyl-CoA (R13467, EC 2.3.1.16). Catalysed by acetyl-CoA acyltransferase: ltp1, fadA5, fadA6.
  3-Oxochol-4-en-24-oyl-CoA => 3-Oxochol-4,22-dien-24-oyl-CoA. 3-Oxochol-4-en-24-oyl-CoA + Acceptor <=> 3-Oxochol-4,22-dien-24-oyl-CoA + Reduced acceptor (R13468, EC 1.3.99.-). Catalysed by 3-oxochol-4-en-24-oyl-CoA dehydrogenase: fadE34 (BCG_3638c).
  3-Oxochol-4,22-dien-24-oyl-CoA => (22S)-Hydroxy-3-oxochol-4-en-24-oyl-CoA. 3-Oxochol-4,22-dien-24-oyl-CoA + H2O <=> (22S)-Hydroxy-3-oxochol-4-en-24-oyl-CoA (R13469). Catalysed by 3-oxochol-4,22-dien-24-oyl-CoA hydratase (S-form): BCG_3602.
  (22S)-Hydroxy-3-oxochol-4-en-24-oyl-CoA => 3,22-Dioxochol-4-en-24-oyl-CoA. (22S)-Hydroxy-3-oxochol-4-en-24-oyl-CoA + NAD+ <=> 3,22-Dioxochol-4-en-24-oyl-CoA + NADH + H+ (R13470, EC 1.1.1.-). Catalysed by (22S)-hydroxy-3-oxochol-4-en-24-oyl-CoA dehydrogenase: BCG_3566c.
  3,22-Dioxochol-4-en-24-oyl-CoA => Acetyl-CoA + 3-Oxopregnene-20-carboxyl-CoA. 3,22-Dioxochol-4-en-24-oyl-CoA + CoA <=> 3-Oxopregnene-20-carboxyl-CoA + Acetyl-CoA (R13471, EC 2.3.1.16). Catalysed by acetyl-CoA acyltransferase: ltp1, fadA5, fadA6.
  3-Oxopregnene-20-carboxyl-CoA => 3-Oxo-4,17-pregnadiene-20-carboxyl-CoA. 3-Oxopregnene-20-carboxyl-CoA + Acceptor <=> 3-Oxo-4,17-pregnadiene-20-carboxyl-CoA + Reduced acceptor (R13472). Catalysed by 3-oxo-4-pregnene-20-carboxyl-CoA dehydrogenase alpha subunit: fadE28 (BCG_3608c); 3-oxo-4-pregnene-20-carboxyl-CoA dehydrogenase beta subunit: fadE29 (BCG_3607c).
  3-Oxo-4,17-pregnadiene-20-carboxyl-CoA => 17-Hydroxy-3-oxo-4-pregnene-20-carboxyl-CoA. 3-Oxo-4,17-pregnadiene-20-carboxyl-CoA + H2O <=> 17-Hydroxy-3-oxo-4-pregnene-20-carboxyl-CoA (R13473, EC 4.2.1.-). Catalysed by 3-oxo-4,17-pregnadiene-20-carboxyl-CoA hydratase alpha subunit: BCG_3606c; 3-oxo-4,17-pregnadiene-20-carboxyl-CoA hydratase beta subunit: BCG_3605c.
  17-Hydroxy-3-oxo-4-pregnene-20-carboxyl-CoA => Propanoyl-CoA + Androstenedione. 17-Hydroxy-3-oxo-4-pregnene-20-carboxyl-CoA <=> Androstenedione + Propanoyl-CoA (R13474, EC 4.1.3.-). Catalysed by 17-hydroxy-3-oxo-4-pregnene-20-carboxyl-CoA lyase: ltp2 (BCG_3604c).

Name of this pathway: Steroid degradation - Mycobacterium tuberculosis variant bovis BCG Pasteur 1173P2
KEGG pathway mbb00984
Class: Metabolism > Xenobiotics biodegradation and metabolism
